A KEGG organism pathway
Organism: Moraxella haemolytica (Prokaryotes > Bacteria > other Gammaproteobacteria > Moraxella)
Projected from a reference pathway through KEGG orthologs, so not all of it need apply to this organism.

Reaction sequence 1:
(1) Pyruvate => (S)-2-Acetolactate. (S)-2-Acetolactate + CO2 <=> 2 Pyruvate (R00226, EC 2.2.1.6). Catalysed by acetolactate synthase I/II/III large subunit: LU276_01015; acetolactate synthase I/III small subunit: ilvN (LU276_01020).
(2) (S)-2-Acetolactate <=> 3-Hydroxy-3-methyl-2-oxobutanoic acid (R05071, EC 1.1.1.86). Catalysed by ketol-acid reductoisomerase: ilvC (LU276_01025).
(3) 3-Hydroxy-3-methyl-2-oxobutanoic acid => (R)-2,3-Dihydroxy-3-methylbutanoate. (R)-2,3-Dihydroxy-3-methylbutanoate + NADP+ <=> 3-Hydroxy-3-methyl-2-oxobutanoic acid + NADPH + H+ (R04440, EC 1.1.1.86). Catalysed by ketol-acid reductoisomerase: ilvC.
Alternative to steps 2-3: (S)-2-Acetolactate => (R)-2,3-Dihydroxy-3-methylbutanoate. (R)-2,3-Dihydroxy-3-methylbutanoate + NADP+ <=> (S)-2-Acetolactate + NADPH + H+ (R04439, EC 1.1.1.86). Catalysed by ketol-acid reductoisomerase: ilvC.
(4) (R)-2,3-Dihydroxy-3-methylbutanoate => 3-Methyl-2-oxobutanoic acid. (R)-2,3-Dihydroxy-3-methylbutanoate <=> 3-Methyl-2-oxobutanoic acid + H2O (R04441, EC 4.2.1.9). Catalysed by dihydroxy-acid dehydratase: ilvD (LU276_03325).
(5) 3-Methyl-2-oxobutanoic acid <=> L-Valine. L-Valine + 2-Oxoglutarate <=> 3-Methyl-2-oxobutanoic acid + L-Glutamate (R01214, EC 2.6.1.42). Catalysed by branched-chain amino acid aminotransferase: LU276_05350.
(6) New starting compound: 2-Oxobutanoate => (S)-2-Aceto-2-hydroxybutanoate. Pyruvate + 2-Oxobutanoate <=> (S)-2-Aceto-2-hydroxybutanoate + CO2 (R08648, EC 2.2.1.6). Catalysed by acetolactate synthase I/II/III large subunit: LU276_01015; acetolactate synthase I/III small subunit: ilvN.
(7) (S)-2-Aceto-2-hydroxybutanoate <=> (R)-3-Hydroxy-3-methyl-2-oxopentanoate (R05069, EC 1.1.1.86). Catalysed by ketol-acid reductoisomerase: ilvC.
(8) (R)-3-Hydroxy-3-methyl-2-oxopentanoate => (R)-2,3-Dihydroxy-3-methylpentanoate. (R)-2,3-Dihydroxy-3-methylpentanoate + NADP+ <=> (R)-3-Hydroxy-3-methyl-2-oxopentanoate + NADPH + H+ (R05068, EC 1.1.1.86). Catalysed by ketol-acid reductoisomerase: ilvC.
(9) (R)-2,3-Dihydroxy-3-methylpentanoate => (S)-3-Methyl-2-oxopentanoic acid. (R)-2,3-Dihydroxy-3-methylpentanoate <=> (S)-3-Methyl-2-oxopentanoic acid + H2O (R05070, EC 4.2.1.9). Catalysed by dihydroxy-acid dehydratase: ilvD.
(10) (S)-3-Methyl-2-oxopentanoic acid <=> L-Isoleucine. L-Isoleucine + 2-Oxoglutarate <=> (S)-3-Methyl-2-oxopentanoic acid + L-Glutamate (R02199, EC 2.6.1.42). Catalysed by branched-chain amino acid aminotransferase: LU276_05350.

Reaction sequence 2:
(1) Oxaloacetate + Acetyl-CoA => Citrate. Citrate + CoA <=> Acetyl-CoA + H2O + Oxaloacetate (R00351, EC 2.3.3.1, 2.3.3.5). Catalysed by citrate synthase: gltA (LU276_00290); 2-methylcitrate synthase: prpC (LU276_02245).
(2) Citrate => Isocitrate. Citrate <=> cis-Aconitate + H2O (R01325, EC 4.2.1.3). Catalysed by aconitate hydratase 2 / 2-methylisocitrate dehydratase: LU276_07415. Then: Isocitrate <=> cis-Aconitate + H2O (R01900, EC 4.2.1.3). Catalysed by aconitate hydratase 2 / 2-methylisocitrate dehydratase: LU276_07415. Alternatively: Citrate <=> Isocitrate (R01324, EC 4.2.1.3). Catalysed by aconitate hydratase 2 / 2-methylisocitrate dehydratase: LU276_07415.
(3) Isocitrate => 2-Oxoglutarate. Isocitrate + NADP+ <=> Oxalosuccinate + NADPH + H+ (R01899, EC 1.1.1.42). Catalysed by isocitrate dehydrogenase: LU276_07330. Then: Oxalosuccinate <=> 2-Oxoglutarate + CO2 (R00268, EC 1.1.1.42). Catalysed by isocitrate dehydrogenase: LU276_07330. Alternatively: Isocitrate + NADP+ <=> 2-Oxoglutarate + CO2 + NADPH + H+ (R00267, EC 1.1.1.42). Catalysed by isocitrate dehydrogenase: LU276_07330.

Reaction sequence 3:
(1) L-Glutamate => N-Acetyl-L-glutamate. Acetyl-CoA + L-Glutamate <=> CoA + N-Acetyl-L-glutamate (R00259, EC 2.3.1.1). Catalysed by glutamate N-acetyltransferase / amino-acid N-acetyltransferase: argJ (LU276_04885); amino-acid N-acetyltransferase: argA (LU276_09050).
(2) N-Acetyl-L-glutamate => N-Acetyl-L-glutamate 5-phosphate. ATP + N-Acetyl-L-glutamate <=> ADP + N-Acetyl-L-glutamate 5-phosphate (R02649, EC 2.7.2.8). Catalysed by acetylglutamate kinase: argB (LU276_03135).
(3) N-Acetyl-L-glutamate 5-phosphate => N-Acetyl-L-glutamate 5-semialdehyde. N-Acetyl-L-glutamate 5-semialdehyde + Orthophosphate + NADP+ <=> N-Acetyl-L-glutamate 5-phosphate + NADPH + H+ (R03443, EC 1.2.1.38). Catalysed by N-acetyl-gamma-glutamyl-phosphate reductase: argC (LU276_03565).
(4) N-Acetyl-L-glutamate 5-semialdehyde => N-Acetylornithine. N-Acetylornithine + 2-Oxoglutarate <=> N-Acetyl-L-glutamate 5-semialdehyde + L-Glutamate (R02283, EC 2.6.1.11). Catalysed by acetylornithine/N-succinyldiaminopimelate aminotransferase: LU276_04990.
(5) N-Acetylornithine => L-Ornithine. N-Acetylornithine + L-Glutamate <=> L-Ornithine + N-Acetyl-L-glutamate (R02282, EC 2.3.1.35). Catalysed by glutamate N-acetyltransferase / amino-acid N-acetyltransferase: argJ.

Reaction sequence 4:
(1) 3-Methyl-2-oxobutanoic acid + Acetyl-CoA => alpha-Isopropylmalate. alpha-Isopropylmalate + CoA <=> Acetyl-CoA + 3-Methyl-2-oxobutanoic acid + H2O (R01213, EC 2.3.3.13). Catalysed by 2-isopropylmalate synthase: leuA (LU276_04270).
(2) alpha-Isopropylmalate => (2R,3S)-3-Isopropylmalate. alpha-Isopropylmalate <=> 2-Isopropylmaleate + H2O (R03968, EC 4.2.1.33). Catalysed by 3-isopropylmalate/(R)-2-methylmalate dehydratase large subunit: leuC (LU276_04560); 3-isopropylmalate/(R)-2-methylmalate dehydratase small subunit: leuD (LU276_04570). Then: (2R,3S)-3-Isopropylmalate <=> 2-Isopropylmaleate + H2O (R04001, EC 4.2.1.33). Catalysed by 3-isopropylmalate/(R)-2-methylmalate dehydratase large subunit: leuC; 3-isopropylmalate/(R)-2-methylmalate dehydratase small subunit: leuD.
(3) (2R,3S)-3-Isopropylmalate => 4-Methyl-2-oxopentanoate. (2R,3S)-3-Isopropylmalate + NAD+ <=> (2S)-2-Isopropyl-3-oxosuccinate + NADH + H+ (R04426, EC 1.1.1.85). Catalysed by 3-isopropylmalate dehydrogenase: leuB (LU276_04580). Then: 4-Methyl-2-oxopentanoate + CO2 <=> (2S)-2-Isopropyl-3-oxosuccinate (R01652). Non-enzymatic.

Reaction sequence 5 (genes listed for only part of it):
(1) L-Aspartate => 4-Phospho-L-aspartate. ATP + L-Aspartate <=> ADP + 4-Phospho-L-aspartate (R00480, EC 2.7.2.4). Catalysed by aspartate kinase: LU276_03705.
(2) 4-Phospho-L-aspartate => L-Aspartate 4-semialdehyde. L-Aspartate 4-semialdehyde + Orthophosphate + NADP+ <=> 4-Phospho-L-aspartate + NADPH + H+ (R02291, EC 1.2.1.11). Catalysed by aspartate-semialdehyde dehydrogenase: asd (LU276_05780).
(3) L-Aspartate 4-semialdehyde => L-2,4-Diaminobutanoate. L-Glutamate + L-Aspartate 4-semialdehyde <=> 2-Oxoglutarate + L-2,4-Diaminobutanoate (R06977, EC 2.6.1.76). Catalysed by diaminobutyrate-2-oxoglutarate transaminase: LU276_07410.
(4) L-2,4-Diaminobutanoate => N(gamma)-Acetyldiaminobutyrate. Reaction R06978. No gene is listed for this step.
(5) N(gamma)-Acetyldiaminobutyrate => Ectoine. Reaction R06979. No gene is listed for this step.

Reaction sequence 6 (genes listed for only part of it):
(1) Pyruvate => (R)-2-Methylmalate. Reaction R07399. No gene is listed for this step.
(2) (R)-2-Methylmalate => 2-Methylmaleate. (R)-2-Methylmalate <=> 2-Methylmaleate + H2O (R03896, EC 4.2.1.35). Catalysed by 3-isopropylmalate/(R)-2-methylmalate dehydratase large subunit: leuC; 3-isopropylmalate/(R)-2-methylmalate dehydratase small subunit: leuD.
(3) 2-Methylmaleate => D-erythro-3-Methylmalate. 2-Methylmaleate + H2O <=> D-erythro-3-Methylmalate (R03898, EC 4.2.1.35). Catalysed by 3-isopropylmalate/(R)-2-methylmalate dehydratase large subunit: leuC; 3-isopropylmalate/(R)-2-methylmalate dehydratase small subunit: leuD.
(4) D-erythro-3-Methylmalate => 2-Oxobutanoate. 2-Oxobutanoate + CO2 + NADH + H+ <=> D-erythro-3-Methylmalate + NAD+ (R00994, EC 1.1.1.85). Catalysed by 3-isopropylmalate dehydrogenase: leuB.

Further reactions:
2-Oxoglutarate <=> L-Glutamate. L-Alanine + 2-Oxoglutarate <=> Pyruvate + L-Glutamate (R00258, EC 2.6.1.2). Catalysed by alanine-synthesizing transaminase: LU276_03435.
2-Oxoglutarate => Succinyl-CoA. 2-Oxoglutarate + CoA + NAD+ <=> Succinyl-CoA + CO2 + NADH + H+ (R08549, EC 1.2.1.105). Catalysed by 2-oxoglutarate dehydrogenase E1 component: LU276_00315; dihydrolipoyl dehydrogenase: lpdA (LU276_00325); 2-oxoglutarate dehydrogenase E2 component (dihydrolipoamide succinyltransferase): odhB (LU276_00320).
2-Oxoadipate => Glutaryl-CoA. 2-Oxoadipate + CoA + NAD+ <=> Glutaryl-CoA + CO2 + NADH + H+ (R01933, EC 1.2.1.-). Catalysed by dihydrolipoyl dehydrogenase: lpdA; 2-oxoglutarate dehydrogenase E2 component (dihydrolipoamide succinyltransferase): odhB.
Pyruvate => Acetyl-CoA. Pyruvate + CoA + NAD+ <=> Acetyl-CoA + CO2 + NADH + H+ (R00209, EC 1.2.1.104). Catalysed by pyruvate dehydrogenase E1 component: aceE (LU276_04855); dihydrolipoyl dehydrogenase: lpdA; pyruvate dehydrogenase E2 component (dihydrolipoyllysine-residue acetyltransferase): LU276_04850.
3-Methyl-2-oxobutanoic acid => 2-Methylpropanoyl-CoA. 3-Methyl-2-oxobutanoic acid + CoA + NAD+ <=> 2-Methylpropanoyl-CoA + CO2 + NADH + H+ (R01210, EC 1.2.1.25). Catalysed by dihydrolipoyl dehydrogenase: lpdA.
2-Oxobutanoate <=> (S)-2-Aminobutanoate. (S)-2-Aminobutanoate + 2-Oxoglutarate <=> 2-Oxobutanoate + L-Glutamate (R10991, EC 2.6.1.42). Catalysed by branched-chain amino acid aminotransferase: LU276_05350.
(S)-3-Methyl-2-oxopentanoic acid => (S)-2-Methylbutanoyl-CoA. (S)-3-Methyl-2-oxopentanoic acid + CoA + NAD+ <=> (S)-2-Methylbutanoyl-CoA + CO2 + NADH + H+ (R03171, EC 1.2.1.25). Catalysed by dihydrolipoyl dehydrogenase: lpdA.
alpha-Isopropylmalate => (2R,3S)-3-Isopropylmalate. (2R,3S)-3-Isopropylmalate <=> alpha-Isopropylmalate (R10170, EC 4.2.1.33). Catalysed by 3-isopropylmalate/(R)-2-methylmalate dehydratase large subunit: leuC; 3-isopropylmalate/(R)-2-methylmalate dehydratase small subunit: leuD.
(2R,3S)-3-Isopropylmalate => 4-Methyl-2-oxopentanoate. (2R,3S)-3-Isopropylmalate + NAD+ <=> 4-Methyl-2-oxopentanoate + CO2 + NADH + H+ (R10052, EC 1.1.1.85). Catalysed by 3-isopropylmalate dehydrogenase: leuB.
4-Methyl-2-oxopentanoate <=> L-Leucine. L-Leucine + 2-Oxoglutarate <=> 4-Methyl-2-oxopentanoate + L-Glutamate (R01090, EC 2.6.1.42). Catalysed by branched-chain amino acid aminotransferase: LU276_05350.
4-Methyl-2-oxopentanoate => 3-Methylbutanoyl-CoA. 4-Methyl-2-oxopentanoate + CoA + NAD+ <=> 3-Methylbutanoyl-CoA + CO2 + NADH + H+ (R01651, EC 1.2.1.25). Catalysed by dihydrolipoyl dehydrogenase: lpdA.
2-(2'-Methylthio)ethylmalic acid <=> 3-(2'-Methylthio)ethylmalic acid (R08620, EC 4.2.1.170). Catalysed by 3-isopropylmalate/(R)-2-methylmalate dehydratase large subunit: leuC.
Links 2-Oxo-5-methylthiopentanoic acid and Homomethionine. 2-Oxo-5-methylthiopentanoic acid + L-Amino acid <=> Homomethionine + 2-Oxo acid (R08622, EC 2.6.1.-). Catalysed by branched-chain amino acid aminotransferase: LU276_05350.
2-(3'-Methylthio)propylmalic acid <=> 3-(3'-Methylthio)propylmalic acid (R08624, EC 4.2.1.170). Catalysed by 3-isopropylmalate/(R)-2-methylmalate dehydratase large subunit: leuC.
Links 2-Oxo-6-methylthiohexanoic acid and Dihomomethionine. 2-Oxo-6-methylthiohexanoic acid + L-Amino acid <=> Dihomomethionine + 2-Oxo acid (R08626, EC 2.6.1.-). Catalysed by branched-chain amino acid aminotransferase: LU276_05350.
2-(4'-Methylthio)butylmalic acid <=> 3-(4'-Methylthio)butylmalic acid (R08628, EC 4.2.1.170). Catalysed by 3-isopropylmalate/(R)-2-methylmalate dehydratase large subunit: leuC.
2-(5'-Methylthio)pentylmalic acid <=> 3-(5'-Methylthio)pentylmalic acid (R08634, EC 4.2.1.170). Catalysed by 3-isopropylmalate/(R)-2-methylmalate dehydratase large subunit: leuC.
2-(6'-Methylthio)hexylmalic acid <=> 3-(6'-Methylthio)hexylmalic acid (R08641, EC 4.2.1.170). Catalysed by 3-isopropylmalate/(R)-2-methylmalate dehydratase large subunit: leuC.
2-(7'-Methylthio)heptylmalic acid <=> 3-(7'-Methylthio)heptylmalic acid (R08645, EC 4.2.1.170). Catalysed by 3-isopropylmalate/(R)-2-methylmalate dehydratase large subunit: leuC.

The pathway described above: 2-Oxocarboxylic acid metabolism - Moraxella haemolytica
KEGG pathway mhac01210
Class: Pathway map

2-Oxocarboxylic acids, also called 2-oxo acids and alpha-keto acids, are the most elementary set of metabolites that includes pyruvate (2-oxopropanoate), 2-oxobutanoate, oxaloacetate (2-oxosuccinate) and 2-oxoglutarate. This diagram illustrates the architecture of chain extension and modification reaction modules for 2-oxocarboxylic acids. The chain extension module RM001 is a tricarboxylic pathway where acetyl-CoA derived carbon is used to extend the chain length by one. The chain modification modules RM002 (including RM032) and RM033, together with a reductive amination step (RC00006 or RC00036), generate basic and branched-chain amino acids, respectively. The modification module RM030 is used in the biosynthesis of glucosinolates, a class of plant secondary metabolites, for conversion to oxime followed by addition of thio-glucose moiety. Furthermore, the chain extension from 2-oxoadipate to 2-oxosuberate is followed by coenzyme B biosynthesis in methonogenic archaea.

Modules complete in this genome:
Valine/isoleucine biosynthesis, pyruvate => valine / 2-oxobutanoate => isoleucine (M00019)
Ornithine biosynthesis, glutamate => ornithine (M00028)
Citrate cycle, first carbon oxidation, oxaloacetate => 2-oxoglutarate (M00010)
Citrate cycle, second carbon oxidation, 2-oxoglutarate => oxaloacetate (M00011)
Leucine biosynthesis, 2-oxoisovalerate => 2-oxoisocaproate (M00432)
Pyruvate oxidation, pyruvate => acetyl-CoA (M00307)
